# Teichoic acid biosynthesis - Polaribacter sp. ALD11
KEGG pathway poa00552
Organism: Polaribacter sp. ALD11 (Prokaryotes > Bacteria > Bacteroidota > Polaribacter)
The steps and any description are KEGG's general ones. This genome's genes are matched to them by orthology.
Only part of this genome's gene assignments is listed here.
Class: Metabolism > Glycan biosynthesis and metabolism

## Reactions
- di-trans,poly-cis-Undecaprenyl diphosphate => di-trans,poly-cis-Undecaprenyl phosphate. di-trans,poly-cis-Undecaprenyl diphosphate + H2O <=> di-trans,poly-cis-Undecaprenyl phosphate + Orthophosphate (R05627, EC 3.6.1.27). Catalysed by undecaprenyl-diphosphatase: CW731_12135; undecaprenyl-diphosphatase: CW731_02835, CW731_03845.
- UDP-N-acetyl-D-glucosamine + di-trans,poly-cis-Undecaprenyl phosphate => N-Acetyl-alpha-D-glucosaminyl-diphospho-ditrans,octacis-undecaprenol. UDP-N-acetyl-D-glucosamine + di-trans,poly-cis-Undecaprenyl phosphate <=> N-Acetyl-alpha-D-glucosaminyl-diphospho-ditrans,octacis-undecaprenol + UMP (R12859, EC 2.7.8.33). Catalysed by UDP-GlcNAc:undecaprenyl-phosphate/decaprenyl-phosphate GlcNAc-1-phosphate transferase: CW731_07925.
